Glycerophospholipid metabolism in Homo sapiens
Subsystem of UO_31 (SysBioChalmers/EnzymeConstrained_humanModels), a genome-scale metabolic model of Homo sapiens. It holds 78 reactions and 76 genes.

- ATP + glycerol => ADP + H+ + sn-glycerol-3-phosphate in the mitochondria. HMR_0448 (EC 2.7.1.30), encoded by GK5 or GK. PMID 6316940.
- sn-glycerol-3-phosphate + acyl-CoA pool => CoA + 1-acylglycerol-3P pool in the mitochondria. HMR_0579 (EC 2.3.1.15), encoded by GPAM or GPAT3 or GPAT4. PMID 12573444, 17170135, 17389595.
- 1-acylglycerol-3P pool + acyl-CoA pool => CoA + phosphatidate-CL pool in the mitochondria. HMR_0580 (EC 2.3.1.51), encoded by ABHD5 or AGPAT4 or MBOAT2 or AGPAT5 or AGPAT3 or AGPAT2 or MBOAT1 or LCLAT1 or AGPAT1. PMID 16620771.
- CTP + H+ + phosphatidate-CL pool => CDP-diacylglycerol-CL pool + PPi in the mitochondria. HMR_0581 (EC 2.7.7.41), encoded by CDS2 or CDS1. PMID 1330695, 9115637.
- CDP-diacylglycerol-CL pool + sn-glycerol-3-phosphate => CMP + H+ + PGP-CL pool in the mitochondria. CDP-Diacylglycerol-Glycerol-3-Phosphate 3-Phosphatidyltransferase (EC 2.7.8.5), encoded by PGS1. PMID 10799718, 12531542, 566612.
- H2O + PGP-CL pool => PG-CL pool + Pi in the mitochondria. HMR_0584 (EC 3.1.3.27), no gene assigned. PMID 10799718, 12531542, 566612.
- CDP-diacylglycerol-CL pool + PG-CL pool => CL pool + CMP + H+ in the mitochondria. CDP-Diacylglycerol:Phosphatidylglycerol 3-Phosphatidyltransferase (EC 2.7.8.-), encoded by CRLS1. PMID 10799718, 12531542, 1550861, 566612, 7833797.
- ATP + glycerol => ADP + H+ + sn-glycerol-3-phosphate in the cytosol. HMR_0450 (EC 2.7.1.30), encoded by GK5 or GK. PMID 15845384, 6316940.
- sn-glycerol-3-phosphate [cytosol] + ubiquinone [mitochondria] => DHAP [cytosol] + ubiquinol [mitochondria]. HMR_0483 (EC 1.1.5.3), encoded by GPD2. PMID 11955283, 2115809, 2923620, 3338458, 340460, 8401296, 8549872, 8579375, 9171333, 9244403, 9559543.
- DHAP + H+ + NADH => NAD+ + sn-glycerol-3-phosphate in the cytosol. HMR_0479 (EC 1.1.1.8), encoded by GPD1L. PMID 17045662, 7772607.
- FAD + sn-glycerol-3-phosphate => DHAP + FADH2 in the cytosol. HMR_0482 (EC 1.1.5.3), encoded by GPD2.
- sn-glycerol-3-phosphate + CDP-diacylglycerol-CL pool => CMP + H+ + PGP-CL pool in the cytosol. Phosphatidyl-CMP: Glycerophosphate Phosphatidyltransferase (EC 2.7.8.11), encoded by PGS1. PMID 10799718.
- H2O + PGP-CL pool => Pi + PG-CL pool in the cytosol. Phosphatidylglycerol Phosphate Phosphatase (Homo Sapiens) (EC 3.1.3.27), encoded by PTPMT1. PMID 10799718.
- PG-CL pool + CDP-diacylglycerol-CL pool => CL pool + CMP + H+ in the cytosol. Cardiolipin Synthase (Homo Sapiens) (EC 2.3.1.21), encoded by CRLS1. PMID 10799718.
- DHAP + H+ + NADH => NAD+ + sn-glycerol-3-phosphate in the peroxisome. HMR_0481 (EC 1.1.1.8), encoded by GPD1L. PMID 17045662, 7772607.
- 1-acylglycerol-3P pool + acyl-CoA pool => CoA + phosphatidate-LD-PC pool in the cytosol. HMR_0589 (EC 2.3.1.51), encoded by ABHD5 or AGPAT4 or MBOAT2 or AGPAT5 or AGPAT3 or AGPAT2 or MBOAT1 or LCLAT1 or AGPAT1. PMID 16620771.
- H2O + phosphatidate-LD-PC pool => 1,2-diacylglycerol-LD-PC pool + Pi in the cytosol. Phosphatidate Phosphatase (EC 3.1.3.4), encoded by PLPP1 or LPIN2 or PLPPR2 or PLPPR3 or LPIN3 or LPIN1 or PLPP2 or PLPP5 or PLPP3 or PLPP4. PMID 8403799, 9370313.
- 1,2-diacylglycerol-LD-PC pool + CDP-choline => CMP + H+ + PC-LD pool in the cytosol. Diacylglycerol Cholinephosphotransferase (EC 2.7.8.2), encoded by CHPT1 or CEPT1. PMID 3029085, 6295501.
- PC-LD pool + serine => choline + PS-LD pool in the cytosol. HMR_0623 (EC 2.7.8.29), encoded by PTDSS1. PMID 10718344, 10600531.
- ATP + choline => ADP + H+ + phosphocholine in the cytosol. HMR_0636 (EC 2.7.1.32), encoded by CHKB or CHKA. PMID 11964179, 1618328, 199433, 9370318.
- CTP + H+ + phosphocholine => CDP-choline + PPi in the cytosol. HMR_0638 (EC 2.7.7.15), encoded by PCYT1A. PMID 10480912, 2557076, 8385107, 9593753.
- 1,2-diacylglycerol-bile-PC pool + CDP-choline => bile-PC pool + CMP + H+ in the cytosol. HMR_0468 (EC 2.7.8.2), encoded by CHPT1 or CEPT1. PMID 3029085, 6295501.
- H+ + PS-LD pool => CO2 + PE-LD pool in the cytosol. HMR_0627 (EC 4.1.1.65), encoded by PISD.
- PE-LD pool + serine => ethanolamine + PS-LD pool in the cytosol. HMR_0622 (EC 2.7.8.29), encoded by PTDSS2. PMID 15052332.
- ATP + ethanolamine => ADP + ethanolamine-phosphate + H+ in the cytosol. HMR_0648 (EC 2.7.1.82), encoded by CHKB or CHKA or ETNK1 or ETNK2. PMID 216713, 9370318.
- CTP + ethanolamine-phosphate + H+ => CDP-ethanolamine + PPi in the cytosol. HMR_0651 (EC 2.7.7.14), encoded by PCYT2. PMID 8385107.
- 1,2-diacylglycerol-LD-PE pool + CDP-ethanolamine => CMP + H+ + PE-LD pool in the cytosol. Ethanolaminephosphotransferase (EC 2.7.8.1), encoded by CEPT1 or SELENOI. PMID 17132865.
- H2O + PE-LD pool => ethanolamine + H+ + phosphatidate-LD-PE pool in the cytosol. Phospholipase D (EC 3.1.4.4), encoded by PLD1 or PLD3 or PLD2. PMID 1869526.
- H2O + phosphatidate-LD-PE pool => 1,2-diacylglycerol-LD-PE pool + Pi in the cytosol. Phosphatidate Phosphatase (EC 3.1.3.4), encoded by PLPP1 or LPIN2 or PLPPR2 or PLPPR3 or LPIN3 or LPIN1 or PLPP2 or PLPP5 or PLPP3 or PLPP4. PMID 8403799, 9370313.
- H2O + PE-LD pool => 1-acyl-PE pool + H+ + fatty acid pool in the cytosol. HMR_0643 (EC 3.1.1.4), encoded by PLA2G4C or PLA2G4A or PLA2G12A or PLB1 or PLAAT3 or PLA2G6.
- 1-acyl-PE pool + acyl-CoA pool => CoA + PE-LD pool in the cytosol. HMR_0644 (EC 2.3.1.23), encoded by LPCAT2 or LPCAT3 or LPCAT1 or LPCAT4.
- PE-LD pool + SAM => H+ + PE-NME-LD pool + SAH in the cytosol. S-Adenosyl-L-Methionine:Phosphatidylethanolamine N-Methyltransferase (EC 2.1.1.17), encoded by PEMT.
- PE-NME-LD pool + SAM => H+ + PPE-NME2-LD pool + SAH in the cytosol. S-Adenosyl-L-Methionine:Phosphatidyl-N-Methylethanolamine N-Methyltransferase (EC 2.1.1.17), encoded by PEMT. PMID 12431977.
- PPE-NME2-LD pool + SAM => H+ + PC-LD pool + SAH in the cytosol. S-Adenosyl-L-Methionine:Phosphatidyl-N-Dimethylethanolamine N-Methyltransferase (EC 2.1.1.17), encoded by PEMT. PMID 12431977.
- H2O + PC-LD pool => choline + H+ + phosphatidate-LD-PC pool in the cytosol. Phospholipase D (EC 3.1.4.4), encoded by PLD1 or PLD3 or PLD2 or PLD6. PMID 10425394, 10818442, 1869526.
- H2O + PC-LD pool => 2-lysolecithin pool + H+ + fatty acid pool in the cytosol. HMR_0630 (EC 3.1.1.4), encoded by PLA2G4C or PLA2G4A or PLA2G12A or PLB1 or PLAAT3 or PLA2G6. PMID 11275266, 14744027, 7356635.
- 2-lysolecithin pool + acyl-CoA pool => CoA + PC-LD pool in the cytosol. HMR_0632 (EC 2.3.1.23), encoded by LPCAT2 or LPCAT3 or LPCAT1 or LPCAT4.
- cholesterol + PC-LD pool => 2-lysolecithin pool + cholesterol-ester pool in the cytosol. Phosphatidylcholine:Sterol O-Acyltransferase (EC 2.3.1.43), encoded by LCAT. PMID 4335615, 4340992, 9829992.
- 2-lysolecithin pool + H2O => H+ + sn-glycerol-3-PC + fatty acid pool in the cytosol. HMR_0633 (EC 3.1.1.5), encoded by LYPLA2 or PNPLA6 or PLA2G15 or PLA2G4A or LYPLA1 or PNPLA8 or PLB1 or CLCF1.
- H2O + sn-glycerol-3-PC => choline + H+ + sn-glycerol-3-phosphate in the cytosol. HMR_0635 (EC 3.1.4.2), encoded by GPCPD1.
- H2O + sn-glycerol-3-PC => choline + H+ + Glycerol 2-Phosphate in the cytosol. Glycerophosphocholine Phosphodiesterase (EC 3.1.4.2), encoded by GPCPD1. PMID 182119, 3829393.
- alkyl-glycerone-3-phosphate + 2 H+ + NADPH + fatty acid pool => 2-acyl-1-alkyl-sn-glycero-3-phosphate + H2O + NADP+ in the cytosol. HMR_7597, no gene assigned.
- 1-acyl-PE pool + H2O => H+ + sn-glycerol-3-PE + fatty acid pool in the cytosol. HMR_0645 (EC 3.1.1.5), encoded by LYPLA2 or PNPLA6 or PLA2G15 or PLA2G4A or LYPLA1 or PNPLA8 or PLB1 or CLCF1.
- H2O + sn-glycerol-3-PE => ethanolamine + H+ + sn-glycerol-3-phosphate in the cytosol. HMR_0646 (EC 3.1.4.2), encoded by GPCPD1.
- 1,2-diacylglycerol-LD-PS pool + CDP-ethanolamine => CMP + H+ + PE-PS-LD pool in the cytosol. HMR_0615 (EC 2.7.8.1), encoded by CEPT1 or SELENOI. PMID 17132865.
- CO2 + PE-PS-LD pool => H+ + PS-LD pool in the cytosol. HMR_0616 (EC 4.1.1.65), encoded by PISD. PMID 15052332, 6859873, 9211308.
- H2O + PS-LD pool => H+ + phosphatidate-LD-PS pool + serine in the cytosol. HMR_0660 (EC 3.1.4.4), encoded by PLD1 or PLD3 or PLD2. PMID 11182251.
- H2O + phosphatidate-LD-PS pool => 1,2-diacylglycerol-LD-PS pool + Pi in the cytosol. HMR_0599 (EC 3.1.3.4), encoded by PLPP1 or LPIN2 or PLPPR2 or PLPPR3 or LPIN3 or LPIN1 or PLPP2 or PLPP5 or PLPP3 or PLPP4. PMID 8403799, 9370313.
- 1-acylglycerol-3P pool + acyl-CoA pool => CoA + phosphatidate-LD-PE pool in the cytosol. HMR_0590 (EC 2.3.1.51), encoded by ABHD5 or AGPAT4 or MBOAT2 or AGPAT5 or AGPAT3 or AGPAT2 or MBOAT1 or LCLAT1 or AGPAT1. PMID 16620771.
- 1-acylglycerol-3P pool + acyl-CoA pool => CoA + phosphatidate-LD-PS pool in the cytosol. HMR_0591 (EC 2.3.1.51), encoded by ABHD5 or AGPAT4 or MBOAT2 or AGPAT5 or AGPAT3 or AGPAT2 or MBOAT1 or LCLAT1 or AGPAT1. PMID 16620771.
- 1-acylglycerol-3P pool + acyl-CoA pool => CoA + phosphatidate-LD-PI pool in the cytosol. HMR_0592 (EC 2.3.1.51), encoded by ABHD5 or AGPAT4 or MBOAT2 or AGPAT5 or AGPAT3 or AGPAT2 or MBOAT1 or LCLAT1 or AGPAT1. PMID 16620771.
- H2O + phosphatidate-LD-PI pool => 1,2-diacylglycerol-LD-PI pool + Pi in the cytosol. HMR_0600 (EC 3.1.3.4), encoded by PLPP1 or LPIN2 or PLPPR2 or PLPPR3 or LPIN3 or LPIN1 or PLPP2 or PLPP5 or PLPP3 or PLPP4. PMID 8403799, 9370313.
- CDP-diacylglycerol-LD-PI pool + PPi <=> CTP + H+ + phosphatidate-LD-PI pool in the cytosol. HMR_0607 (EC 2.7.7.41), encoded by CDS2 or CDS1. PMID 1330695, 9370329.
- CTP + H+ + phosphatidate-LD-PI pool => CDP-diacylglycerol-LD-PI pool + PPi in the cytosol. Phosphatidate Cytidylyltransferase (EC 2.7.7.41), encoded by CDS2 or CDS1.
- CDP-diacylglycerol-LD-PI pool + inositol => CMP + H+ + PI pool in the cytosol. HMR_0610 (EC 2.7.8.11), encoded by CDIPT. PMID 9370331.
- 1-acylglycerol-3P pool + acyl-CoA pool => CoA + phosphatidate-LD-SM pool in the cytosol. 1-Acylglycerol-3-Phosphate O-Acyltransferase (EC 2.3.1.51), encoded by ABHD5 or AGPAT4 or MBOAT2 or AGPAT5 or AGPAT3 or AGPAT2 or MBOAT1 or LCLAT1 or AGPAT1. PMID 16620771.
- H2O + phosphatidate-LD-SM pool => 1,2-diacylglycerol-LD-SM pool + Pi in the cytosol. Phosphatidate Phosphatase (EC 3.1.3.4), encoded by PLPP1 or LPIN2 or PLPPR2 or PLPPR3 or LPIN3 or LPIN1 or PLPP2 or PLPP5 or PLPP3 or PLPP4. PMID 8403799, 9370313.
- 1-acylglycerol-3P-bile-PC pool + acyl-CoA-bile-PC pool => CoA + phosphatidate-bile-PC pool in the cytosol. HMR_0594 (EC 2.3.1.51), encoded by ABHD5 or AGPAT4 or MBOAT2 or AGPAT5 or AGPAT3 or AGPAT2 or MBOAT1 or LCLAT1 or AGPAT1. PMID 16620771.
- H2O + phosphatidate-bile-PC pool => 1,2-diacylglycerol-bile-PC pool + Pi in the cytosol. HMR_0602 (EC 3.1.3.4), encoded by PLPP1 or LPIN2 or PLPPR2 or PLPPR3 or LPIN3 or LPIN1 or PLPP2 or PLPP5 or PLPP3 or PLPP4. PMID 15258914, 17463059.
- CDP-diacylglycerol-LD-PI pool + inositol => CMP + H+ + PI pool in the endoplasmic reticulum. HMR_0613 (EC 2.7.8.11), encoded by CDIPT. PMID 9370331.
- acetylcholine + H2O => acetate + choline + H+ in the cytosol. Acetylcholinesterase (EC 3.1.1.7, 3.1.1.8), encoded by BCHE.
- NADP+ + 1-acylglycerol-3P pool <=> acylglycerone-phosphate + H+ + NADPH in the cytosol. HMR_7591 (EC 1.1.1.2), encoded by AKR1A1. PMID 7669785.
- acylglycerone-phosphate + Hydroxy Alkyl Chain => alkyl-glycerone-3-phosphate + H+ + fatty acid pool in the peroxisome. HMR_7594 (EC 2.5.1.26), encoded by AGPS.
- ATP + glycerone => ADP + DHAP + H+ in the extracellular. ATP:Glycerone Phosphotransferase (EC 2.7.1.29), encoded by TKFC.
- acetylcholine + H2O => acetate + choline + H+ in the extracellular. HMR_8421 (EC 3.1.1.7, 3.1.1.8), encoded by BCHE.
- H2O + PC-LD pool => choline + H+ + phosphatidate-LD-PC pool in the Golgi apparatus. HMR_8523 (EC 3.1.4.4), encoded by PLD1 or PLD3 or PLD2.
- CTP + H+ + phosphatidate-LD-PI pool => PPi + CDP-diacylglycerol-LD-PI pool in the mitochondria. Phosphatidate Cytidylyltransferase (EC 2.7.7.41), encoded by CDS2 or CDS1.
- 1,2-diacylglycerol-LD-TAG pool + ATP <=> ADP + H+ + phosphatidate-LD-TAG pool in the nucleus. Diacylglycerol Phosphate Kinase (Homo Sapiens) (EC 2.7.1.107), encoded by DGKZ.
- PE-LD pool + 3 SAM => 3 H+ + PC-LD pool + 3 SAH in the endoplasmic reticulum. Phosphatidylethanolamine N-Methyltransferase (EC 2.1.1.17), encoded by PEMT. PMID 9989271.
- H2O + PC-LD pool => choline + H+ + phosphatidate-LD-PC pool in the endoplasmic reticulum. HMR_8525 (EC 3.1.4.4), encoded by PLD1 or PLD3 or PLD2.
- H+ + PS-LD pool => CO2 + PE-LD pool in the mitochondria. Phosphatidylserine Decarboxylase (EC 4.1.1.65), encoded by PISD. PMID 15052331, 9370338.
- PE-LD pool + 3 SAM => 3 H+ + 3 SAH + PC-LD pool in the mitochondria. Phosphatidylethanolamine N-Methyltransferase (EC 2.1.1.17), encoded by PEMT. PMID 9989271.
- H2O + PC-LD pool => choline + H+ + phosphatidate-LD-PC pool in the mitochondria. Choline Phosphatase (EC 3.1.4.4), encoded by PLD1. PMID 11481335, 8530346.
- alkyl-glycerone-3-phosphate + H+ + NADPH => NADP+ + 1-Alkyl-Sn-Glycerol 3-Phosphate in the cytosol. Alcohol Dehydrogenase (NADP+) (EC 1.1.1.2), encoded by AKR1A1. PMID 3615425.
- 2-acetyl-1-alkyl-sn-glycero-3-phosphocholine + H2O => 1-organyl-2-lyso-sn-glycero-3-phosphocholine + acetate + H+ in the cytosol. HMR_7611 (EC 3.1.1.47), encoded by PAFAH1B1 or PAFAH1B3 or PAFAH2 or PAFAH1B2.
- 1-organyl-2-lyso-sn-glycero-3-phosphocholine + acetyl-CoA => 2-acetyl-1-alkyl-sn-glycero-3-phosphocholine + CoA in the cytosol. HMR_7613 (EC 2.3.1.67), encoded by LPCAT2 or LPCAT1.
- 2-acetyl-1-alkyl-sn-glycero-3-phosphocholine + H2O => 1-alkyl-2-lysoglycerol-3-phosphocholine + acetate + H+ in the cytosol. HMR_8518 (EC 3.1.1.47), encoded by PAFAH1B1 or PAFAH1B3 or PAFAH2 or PAFAH1B2.
- 1-alkyl-2-lysoglycerol-3-phosphocholine + acetyl-CoA => 2-acetyl-1-alkyl-sn-glycero-3-phosphocholine + CoA in the cytosol. HMR_8521, encoded by LPCAT2 or LPCAT1 or LPCAT4.